Gut microbiome atlas model msp_0163: Cyanoamino acid metabolism
Organism: Firmicutes bacterium CAG:227 (metagenomic species pangenome msp_0163)
4 reactions.
The model file names no subsystems; reactions are grouped by the subsystem or pathway that their identifiers have in BiGG, VMH, KEGG or MetaCyc, so a group may be only a fragment of its pathway.

1. amygdalin beta-glucosidase (rxn02139), EC 3.2.1.117
   H2O + (R)-Amygdalin → D-Glucose + (R)-Prunasin  (cytosol)

2. (R)-Prunasin beta-D-glucohydrolase (rxn01860), EC 3.2.1.118
   H2O + (R)-Prunasin → D-Glucose + Mandelonitrile  (cytosol)

3. (5-Glutamyl)-peptide:amino-acid 5-glutamyltransferase (rxn02791), EC 2.3.2.2
   L-Glutamate + L-3-Cyanoalanine ⇌ H2O + gamma-Glutamyl-beta-cyanoalanine  (cytosol)

4. gamma-Glutamyl-beta-aminopropiononitrile amidohydrolase (rxn14123), EC 2.3.2.2
   L-Glutamate + 3-Aminopropiononitrile ⇌ H2O + gamma-Glutamyl-3-aminopropiononitrile  (cytosol)